One subsystem of Gut microbiome atlas model msp_0080, a genome-scale metabolic model of Prevotellamassilia timonensis (metagenomic species pangenome msp_0080): 6 reactions.
The model file names no subsystems; reactions are grouped by the subsystem or pathway that their identifiers have in BiGG, VMH, KEGG or MetaCyc, so a group may be only a fragment of its pathway.

reaction | equation | compartment | EC | gene rule | PMID
5alpha-pregnane-3,20-dione:NADP+ 5-oxidoreductase | NADPH + H+ + Progesterone -> NADP + 5alpha-Pregnane-3,20-dione | cytosol | 1.3.1.30 | - | -
3beta-Hydroxyandrost-5-en-17-one 3-sulfate sulfohydrolase | H2O + Dehydroepiandrosterone sulfate -> Sulfate + H+ + DHA | cytosol | 3.1.6.2 | - | -
Cholesterol-sulfate sulfohydrolase | Sulfate + Cholesterol <-> H2O + Cholesterol sulfate | cytosol | 3.1.6.2 | - | -
Pregnenolone-sulfate sulfohydrolase | Sulfate + Pregnenolone <-> H2O + Pregnenolone sulfate | cytosol | 3.1.6.2 | - | -
Estrone 3-sulfate sulfohydrolase | H2O + Estrone 3-sulfate -> Sulfate + H+ + Estrone | cytosol | 3.1.6.1 | - | -
5alpha-Dihydrodeoxycorticosterone:NADP+ 5-oxidoreductase | NADPH + H+ + DOC <-> NADP + Allopregnane-21-ol-3,20-dione | cytosol | 1.3.1.30 | - | -

Subsystem: Steroid hormone biosynthesis